Mannose Metabolism (SMP0410569)

Organism: Escherichia coli K-12
Category: Metabolite Pathway / Metabolic
Propagated by homology from SMP0000842

Summary:
Escherichia coli can utilize D-mannose for its sole carbon and energy source. Alpha-D-mannose is introduced into the cytoplasm through a mannose PTS permease. A phosphotransferase system (PTS) takes up mannose producing D-mannose-6-phosphate which is then converted to D-fructose-6-phosphate via an isomerase. D-fructose-6-phosphate is an intermediate of glycolysis and can enter the pathways of metabolism. The first two enzymes in the pathway catalyze isomerizations that interconvert phosphorylated aldohexoses (β-D-glucose-6-phosphate, D-mannose-6-phosphate) and phosphorylated ketohexoses (D-fructose-6-phosphate). The reaction catalyzed by mannose-6-phosphate isomerase that produces D-mannose-6-phosphate is the first committed step in the biosynthesis of the activated mannose donor GDP-α-D-mannose. D-mannose-6-phosphate is then converted to GDP-D-mannose by the interaction of phosphomannomutase and mannose-1-phosphate guanylyltransferase. GDP-D-mannose produces GDP-L-fucose beginning with the dehydration to GDP-4-dehydro-6-deoxy-D-mannose. GDP-fucose is synthesized by a two step epimerase and reductase of GDP-4-dehydro-6-deoxy-D-mannose. L-fucose then enters the colanic acid building blocks biosynthesis pathway.

References:
PMID 6397402, PMID 9097039, PMID 9278503, PMID 7815923, PMID 8759852, PMID 9097040, PMID 2457575, PMID 2411636, PMID 2960675, PMID 2951378